KBase model GCF_000020525.1: Folate biosynthesis
Organism: Chloroherpeton thalassium ATCC 35110
16 reactions and 12 genes.
The model file names no subsystems; reactions are grouped by the subsystem or pathway that their identifiers have in BiGG, VMH, KEGG or MetaCyc, so a group may be only a fragment of its pathway.

1. Tetrahydrobiopterin:NADP+ oxidoreductase, EC 1.1.1.153
   NADP + Tetrahydrobiopterin <=> NADPH + H+ + 6-Lactoyl-5,6,7,8-tetrahydropterin  (cytosol)
   Genes: CTHA_RS05070
   KEGG R01813

2. 6-Lactoyl-5,6,7,8-tetrahydropterin:NADP+ 2'-oxidoreductase, EC 1.1.1.153, 1.1.1.220
   NADP + 6-Lactoyl-5,6,7,8-tetrahydropterin <=> NADPH + H+ + 6-Pyruvoyltetrahydropterin  (cytosol)
   Genes: CTHA_RS05070
   KEGG R04285

3. 2-amino-4-hydroxy-6-(erythro-1,2,3-trihydroxypropyl) dihydropteridine triphosphate lyase, EC 4.2.3.12
   7,8-Dihydroneopterin 3'-triphosphate <=> Triphosphate + 6-Pyruvoyltetrahydropterin  (cytosol)
   Genes: CTHA_RS02495
   KEGG R04286

4. chorismate:L-glutamine aminotransferase, EC 2.6.1.85
   L-Glutamine + Chorismate <=> L-Glutamate + ADC  (cytosol)
   Genes: CTHA_RS09800 or CTHA_RS09800 or CTHA_RS13275
   KEGG R01716

5. 7,8-dihydropteroate:L-glutamate ligase (ADP-forming), EC 6.3.2.12, 6.3.2.17
   ATP + L-Glutamate + Dihydropteroate => ADP + Phosphate + H+ + Dihydrofolate  (cytosol)
   Genes: CTHA_RS03030
   KEGG R02237

6. Tetrahydrofolate:L-glutamate gamma-ligase (ADP-forming), EC 6.3.2.17
   ATP + L-Glutamate + Tetrahydrofolate => ADP + Phosphate + H+ + THF-L-glutamate  (cytosol)
   Genes: CTHA_RS03030
   KEGG R00942

7. 4-amino-4-deoxychorismate pyruvate-lyase, EC 4.1.3.38
   ADC => Pyruvate + H+ + ABEE  (cytosol)
   Genes: CTHA_RS13275
   KEGG R05553

8. 2-amino-4-hydroxy-6-hydroxymethyl-7,8-dihydropteridine-diphosphate:4-aminobenzoate 2-amino-4-hydroxydihydropteridine-6-methenyltransferase, EC 2.5.1.15
   ABEE + 2-Amino-4-hydroxy-6-hydroxymethyl-7-8-dihydropteridinediphosphate => PPi + H+ + Dihydropteroate  (cytosol)
   Genes: CTHA_RS07000
   KEGG R03067

9. 2-amino-4-hydroxy-6-hydroxymethyl-7,8-dihydropteridine:4-aminobenzoate 2-amino-4-hydroxydihydropteridine-6-methenyltransferase, EC 2.5.1.15
   ABEE + 6-hydroxymethyl dihydropterin <=> H2O + Dihydropteroate  (cytosol)
   Genes: CTHA_RS07000
   KEGG R03066

10. GTP 8,9-hydrolase, EC 3.5.4.16
   H2O + GTP => Formamidopyrimidine nucleoside triphosphate  (cytosol)
   Genes: CTHA_RS02500
   KEGG R00428

11. formamidopyrimidine nucleoside triphosphate amidohydrolase, EC 3.5.4.16
   H2O + Formamidopyrimidine nucleoside triphosphate <=> Formate + H+ + 2,5-Diaminopyrimidine nucleoside triphosphate  (cytosol)
   Genes: CTHA_RS02500
   KEGG R05046

12. 2,5-Diaminopyrimidine nucleoside triphosphate mutase, EC 3.5.4.16
   2,5-Diaminopyrimidine nucleoside triphosphate <=> 2,5-Diamino-6-(5'-triphosphoryl-3',4'-trihydroxy-2'-oxopentyl)- amino-4-oxopyrimidine  (cytosol)
   Genes: CTHA_RS02500
   KEGG R05048

13. 2-Amino-4-hydroxy-6-(erythro-1,2,3-trihydroxypropyl) dihydropteridine triphosphate hydrolase, EC 3.5.4.16
   2,5-Diamino-6-(5'-triphosphoryl-3',4'-trihydroxy-2'-oxopentyl)- amino-4-oxopyrimidine => H2O + 7,8-Dihydroneopterin 3'-triphosphate  (cytosol)
   Genes: CTHA_RS02500
   KEGG R04639

14. 2-Amino-4-hydroxy-6-(erythro-1,2,3-trihydroxypropyl) dihydropteridine triphosphate phosphohydrolase (alkaline optimum), EC 3.1.3.1
   3 H2O + 7,8-Dihydroneopterin 3'-triphosphate => 3 Phosphate + 3 H+ + Dihydroneopterin  (cytosol)
   Genes: CTHA_RS08120 and CTHA_RS10265 and CTHA_RS14305
   KEGG R04620

15. 2-amino-4-hydroxy-6-(D-erythro-1,2,3-trihydroxypropyl)-7,8-dihydropteridine glycolaldehyde-lyase, EC 4.1.2.25
   Dihydroneopterin <=> Glycolaldehyde + 6-hydroxymethyl dihydropterin  (cytosol)
   Genes: CTHA_RS01335
   KEGG R03504

16. ATP:2-amino-4-hydroxy-6-hydroxymethyl-7,8-dihydropteridine 6'-pyrophosphotransferase, EC 2.7.6.3
   ATP + 6-hydroxymethyl dihydropterin <=> AMP + H+ + 2-Amino-4-hydroxy-6-hydroxymethyl-7-8-dihydropteridinediphosphate  (cytosol)
   Genes: CTHA_RS01340
   KEGG R03503